One subsystem of AGORA2 Gemella haemolysans ATCC 10379, a genome-scale metabolic model of Gemella haemolysans ATCC 10379, version 2.01: 3 reactions and 3 genes.
Reactions are grouped by the subsystem they have in other AGORA2 strains.

1. Coproporphyrinogen Oxidase (O2 Required), EC 1.3.3.3
   Coproporphyrinogen III + 2 H+ + O2 → 2 CO2 + 2 H2O + Protoporphyrinogen IX  (cytoplasm)
   Genes: g.2189.peg.1047
   Rhea 18260; KEGG R03220; MetaNetX MNXR96880

2. protoporphyrin hydrolase, EC 1.3.3.4
   3 O2 + 2 Protoporphyrinogen IX → 6 H2O + 2 Protoporphyrin  (cytoplasm)
   Genes: g.2189.peg.41
   MetaNetX MNXR69777

3. Ferrochelatase, Cytosol
   Fe2+ + Protoporphyrin → 2 H+ + Protoheme  (cytoplasm)
   Genes: g.2189.peg.1301
   MetaNetX MNXR70157

Subsystem: Heme synthesis